Cardiolipin Biosynthesis CL(20:3(11Z,14Z,17Z)/16:0/18:4(6Z,9Z,12Z,15Z)/16:1(9Z)) (SMP0312494)

Organism: Mus musculus
Category: Metabolite Pathway / Metabolic

Reactions among these elements
1. Dihydroxyacetone phosphate + NADH => Glycerol 3-phosphate + NAD; enzyme: Glycerol-3-phosphate dehydrogenase [NAD(+)], cytoplasmic (Gpd1)

Proteins
Glycerol-3-phosphate dehydrogenase [NAD(+)], cytoplasmic (Gpd1, P13707); Glycerol-3-phosphate dehydrogenase [NAD(+)], cytoplasmic (Gpd1, Q5DTS5); 1-Acyl-sn-glycerol-3-phosphate acyltransferase epsilon (Agpat5, Q9D1E8); 1-acyl-sn-glycerol-3-phosphate acyltransferase epsilon (Agpat5, Q8CGN6); Phosphatidate cytidylyltransferase 2 (Cds2, Q99L43); Phosphatidate cytidylyltransferase 2 (Cds2, Q6NSU1); CDP-diacylglycerol--glycerol-3-phosphate 3-phosphatidyltransferase, mitochondrial (Pgs1, Q8BHF7); CDP-diacylglycerol--glycerol-3-phosphate 3-phosphatidyltransferase, mitochondrial (Pgs1, Q8R4R7); Phosphatidylglycerophosphatase and protein-tyrosine phosphatase 1 (Ptpmt1, Q66GT5); Phosphatidylglycerophosphatase and protein-tyrosine phosphatase 1 (Ptpmt1, Q9D622); Glycerol-3-phosphate acyltransferase; Cardiolipin synthase

Genes in the diagram
Gpam, Crls1

Metabolites
Coenzyme A; Cytidine monophosphate; Cytidine triphosphate; Dihydroxyacetone phosphate; Eicosatrienoyl-CoA; Glycerol 3-phosphate; Hydrogen Ion; NAD; NADH; PG(16:0/16:0); Phosphate; Pyrophosphate; Water

Summary
Cardiolipin (CL) is an important component of the inner mitochondrial membrane where it constitutes about 20% of the total lipid composition. It is essential for the optimal function of numerous enzymes that are involved in mitochondrial energy metabolism (Wikipedia). Cardiolipin biosynthesis occurs mainly in the mitochondria, but there also exists an alternative synthesis route for CDP-diacylglycerol that takes place in the endoplasmic reticulum. This second route may supplement this pathway. All membrane-localized enzymes are coloured dark green in the image. First, dihydroxyacetone phosphate (or glycerone phosphate) from glycolysis is used by the cytosolic enzyme glycerol-3-phosphate dehydrogenase [NAD(+)] to synthesize sn-glycerol 3-phosphate. Second, the mitochondrial outer membrane enzyme glycerol-3-phosphate acyltransferase esterifies an acyl-group to the sn-1 position of sn-glycerol 3-phosphate to form 1-acyl-sn-glycerol 3-phosphate (lysophosphatidic acid or LPA). Third, the enzyme 1-acyl-sn-glycerol-3-phosphate acyltransferase converts LPA into phosphatidic acid (PA or 1,2-diacyl-sn-glycerol 3-phosphate) by esterifying an acyl-group to the sn-2 position of the glycerol backbone. PA is then transferred to the inner mitochondrial membrane to continue cardiolipin synthesis. Fourth, magnesium-dependent phosphatidate cytidylyltransferase catalyzes the conversion of PA into CDP-diacylglycerol. Fifth, CDP-diacylglycerol--glycerol-3-phosphate 3-phosphatidyltransferase synthesizes phosphatidylglycerophosphate (PGP). Sixth, phosphatidylglycerophosphatase and protein-tyrosine phosphatase dephosphorylates PGP to form phosphatidylglycerol (PG). Last, cardiolipin synthase catalyzes the synthesis of cardiolipin by transferring a phosphatidyl group from a second CDP-diacylglycerol to PG. It requires a divalent metal cation cofactor.

References
PMID 3027100, PMID 3755721, PMID 3015943, PMID 1721057, PMID 16682971, PMID 16141072